# Glycerophospholipid metabolism - Rhodococcus sp. WMMA185
KEGG pathway rhw00564
Organism: Rhodococcus sp. WMMA185 (Prokaryotes > Bacteria > Actinomycetota > Rhodococcus)
Projected from a reference pathway through KEGG orthologs, so not all of it need apply to this organism.
Class: Metabolism > Lipid metabolism

Phosphatidylethanolamine (PE) biosynthesis, PA => PS => PE (module M00093, complete in this genome)
1. Phosphatidate => CDP-diacylglycerol. CTP + Phosphatidate <=> Diphosphate + CDP-diacylglycerol (R01799, EC 2.7.7.41). Catalysed by phosphatidate cytidylyltransferase: BFN03_05800.
2. CDP-diacylglycerol => Phosphatidylserine. CDP-diacylglycerol + L-Serine <=> CMP + Phosphatidylserine (R01800, EC 2.7.8.8). Catalysed by CDP-diacylglycerol---serine O-phosphatidyltransferase: BFN03_13115.
3. Phosphatidylserine => Phosphatidylethanolamine. Phosphatidylserine <=> Phosphatidylethanolamine + CO2 (R02055, EC 4.1.1.65). Catalysed by phosphatidylserine decarboxylase: BFN03_13110.

Further reactions
- 1,2-Diacyl-sn-glycerol => Phosphatidate. ATP + 1,2-Diacyl-sn-glycerol <=> ADP + Phosphatidate (R02240, EC 2.7.1.107). Catalysed by diacylglycerol kinase (ATP): BFN03_06375, BFN03_00510.
- sn-Glycero-3-phosphocholine => sn-Glycerol 3-phosphate + Choline. sn-Glycero-3-phosphocholine + H2O <=> Choline + sn-Glycerol 3-phosphate (R01030, EC 3.1.4.46). Catalysed by glycerophosphoryl diester phosphodiesterase: BFN03_17295.
- sn-Glycerol 3-phosphate <=> Glycerone phosphate. sn-Glycerol 3-phosphate + NAD+ <=> Glycerone phosphate + NADH + H+ (R00842, EC 1.1.1.94). Catalysed by glycerol-3-phosphate dehydrogenase (NAD(P)+): BFN03_00165, BFN03_05435.
- 1-Acyl-sn-glycerol 3-phosphate => Phosphatidate. Phosphatidate + CoA <=> 1-Acyl-sn-glycerol 3-phosphate + Acyl-CoA (R02241, EC 2.3.1.51). Catalysed by 1-acyl-sn-glycerol-3-phosphate acyltransferase: BFN03_09640.
- sn-Glycerol 3-phosphate <=> Glycerone phosphate. sn-Glycerol 3-phosphate + NADP+ <=> Glycerone phosphate + NADPH + H+ (R00844, EC 1.1.1.94). Catalysed by glycerol-3-phosphate dehydrogenase (NAD(P)+): BFN03_00165, BFN03_05435.
- sn-Glycerol 3-phosphate <=> Glycerone phosphate. sn-Glycerol 3-phosphate + FAD <=> Glycerone phosphate + FADH2 (R00848, EC 1.1.5.3). Catalysed by glycerol-3-phosphate dehydrogenase: BFN03_06175, BFN03_04240.
- sn-Glycerol 3-phosphate => 1-Acyl-sn-glycerol 3-phosphate. sn-Glycerol 3-phosphate + Acyl-CoA <=> 1-Acyl-sn-glycerol 3-phosphate + CoA (R00851, EC 2.3.1.15). Catalysed by glycerol-3-phosphate O-acyltransferase: BFN03_01670.
- Ethanolamine <=> Acetaldehyde. Ethanolamine <=> Acetaldehyde + Ammonia (R00749, EC 4.3.1.7). Catalysed by ethanolamine ammonia-lyase large subunit: BFN03_03280; ethanolamine ammonia-lyase small subunit: BFN03_03285.
- sn-Glycero-3-phosphoethanolamine => Ethanolamine + sn-Glycerol 3-phosphate. sn-Glycero-3-phosphoethanolamine + H2O <=> Ethanolamine + sn-Glycerol 3-phosphate (R01470, EC 3.1.4.46). Catalysed by glycerophosphoryl diester phosphodiesterase: BFN03_17295.
- CDP-diacylglycerol => Phosphatidylglycerophosphate. CDP-diacylglycerol + sn-Glycerol 3-phosphate <=> CMP + Phosphatidylglycerophosphate (R01801, EC 2.7.8.5). Catalysed by CDP-diacylglycerol---glycerol-3-phosphate 3-phosphatidyltransferase: BFN03_06130.
- CDP-diacylglycerol + Phosphatidylglycerol => Cardiolipin. Phosphatidylglycerol + CDP-diacylglycerol <=> Cardiolipin + CMP (R02030, EC 2.7.8.41). Catalysed by cardiolipin synthase (CMP-forming): BFN03_08640.

Modules complete in this genome
- Phosphatidylethanolamine (PE) biosynthesis, PA => PS => PE (M00093)
